Cysteine and methionine metabolism in Bacteroides thetaiotaomicron
Subsystem of KBase model GCF_001314975.1, a genome-scale metabolic model of Bacteroides thetaiotaomicron. It holds 14 reactions and 17 genes.
The model file names no subsystems; reactions are grouped by the subsystem or pathway that their identifiers have in BiGG, VMH, KEGG or MetaCyc, so a group may be only a fragment of its pathway.

1. acetyl-CoA:L-serine O-acetyltransferase (rxn00423_c0), EC 2.3.1.30
   Acetyl-CoA + L-Serine -> CoA + O-Acetyl-L-serine  (cytosol)
   Genes: Btheta7330_RS14560 and Btheta7330_RS24570

2. O3-acetyl-L-serine:hydrogen-sulfide 2-amino-2-carboxyethyltransferase (rxn00649_c0), EC 2.5.1.47, 2.5.1.65
   H2S + O-Acetyl-L-serine -> Acetate + L-Cysteine  (cytosol)
   Genes: Btheta7330_RS05620 and Btheta7330_RS00200

3. L-Cysteine hydrogen-sulfide-lyase (deaminating; pyruvate-forming) (rxn00566_c0), EC 4.1.99.1, 4.4.1.1, 4.4.1.28
   H2O + L-Cysteine -> NH3 + Pyruvate + H+ + H2S  (cytosol)
   Genes: Btheta7330_RS08830 and Btheta7330_RS19840

4. O4-succinyl-L-homoserine:hydrogen sulfide S-(3-amino-3-carboxypropyl)transferase (rxn05957_c0), EC 2.5.1.-, 2.5.1.48
   H2S + O-Succinyl-L-homoserine -> Succinate + Homocysteine  (cytosol)
   Genes: Btheta7330_RS03405 and Btheta7330_RS05270

5. S-Adenosyl-L-methionine:L-homocysteine S-methyltransferase (rxn00452_c0), EC 2.1.1.10
   S-Adenosyl-L-methionine + Homocysteine -> S-Adenosyl-homocysteine + L-Methionine + H+  (cytosol)
   Genes: Btheta7330_RS08775

6. S-Adenosyl-L-homocysteine homocysteinylribohydrolase (rxn00143_c0), EC 3.2.2.9
   H2O + S-Adenosyl-homocysteine <-> Adenine + S-Ribosylhomocysteine  (cytosol)
   Genes: Btheta7330_RS17675

7. Methylthioadenosine methylthioribohydrolase (rxn01021_c0), EC 3.2.2.16, 3.2.2.9
   H2O + 5-Methylthioadenosine <-> Adenine + 5-Methylthio-D-ribose  (cytosol)
   Genes: Btheta7330_RS17675

8. S-Adenosyl-L-homocysteine hydrolase (rxn00141_c0), EC 3.3.1.1
   H2O + S-Adenosyl-homocysteine <-> Homocysteine + Adenosine  (cytosol)
   Genes: Btheta7330_RS01345

9. 5-Methyltetrahydrofolate:L-homocysteine S-methyltransferase (rxn00693_c0), EC 2.1.1.13
   Homocysteine + 5-Methyltetrahydrofolate <-> L-Methionine + Tetrahydrofolate  (cytosol)
   Genes: (Btheta7330_RS15490 and Btheta7330_RS15215) or Btheta7330_RS14770

10. ATP:L-methionine S-adenosyltransferase (rxn00126_c0), EC 2.5.1.6
   H2O + ATP + L-Methionine -> Phosphate + PPi + S-Adenosyl-L-methionine + H+  (cytosol)
   Genes: Btheta7330_RS24760

11. L-methionine:oxidized-thioredoxin S-oxidoreductase (rxn06077_c0), EC 1.8.4.13, 1.8.4.14
   H2O + L-Methionine + trdox <-> L-Methionine S-oxide + trdrd  (cytosol)
   Genes: Btheta7330_RS21190

12. O-acetyl-L-homoserine acetate-lyase (L-homocysteine forming) (rxn06078_c0)
   H2S2O3 + O-Acetyl-L-homoserine + trdrd -> Acetate + H+ + Sulfite + Homocysteine + trdox  (cytosol)
   Genes: Btheta7330_RS03405 and Btheta7330_RS05270

13. O-acetyl-L-homoserine:hydrogen sulfide S-(3-amino-3-carboxypropyl)transferase (rxn00952_c0), EC 2.5.1.49, 4.2.99.10
   H2S + O-Acetyl-L-homoserine -> Acetate + Homocysteine  (cytosol)
   Genes: Btheta7330_RS03405 and Btheta7330_RS05270

14. Succinyl-CoA:L-homoserine O-succinyltransferase (rxn01304_c0), EC 2.3.1.46
   Succinyl-CoA + L-Homoserine -> CoA + O-Succinyl-L-homoserine  (cytosol)
   Genes: Btheta7330_RS03270

Genes: Btheta7330_RS14560, Btheta7330_RS24570, Btheta7330_RS17675, Btheta7330_RS08775, Btheta7330_RS05620, Btheta7330_RS00200, Btheta7330_RS03405, Btheta7330_RS05270, Btheta7330_RS08830, Btheta7330_RS19840, Btheta7330_RS24760, Btheta7330_RS21190, Btheta7330_RS15490, Btheta7330_RS15215, Btheta7330_RS14770, Btheta7330_RS01345, Btheta7330_RS03270